De Novo Triacylglycerol Biosynthesis TG(21:0/13:0/i-12:0) (SMP0105752, PW106793)

Organism: Rattus norvegicus
Category: Metabolic

Summary
A triglyceride (TG, triacylglycerol, TAG, or triacylglyceride) is an ester derived from glycerol and three fatty acids. Triglycerides are the main constituents of body fat in humans and other animals, as well as vegetable fat. They are also present in the blood to enable the bidirectional transference of adipose fat and blood glucose from the liver, and are a major component of human skin oils (Wikipedia). De novo biosynthesis of triglycerides is also known as the phosphatidic acid pathway, and it is mainly associated with the liver and adipose tissue. All membrane-localized enzymes are coloured dark green in the image. First, dihydroxyacetone phosphate (or glycerone phosphate) from glycolysis is used by the cytosolic enzyme glycerol-3-phosphate dehydrogenase [NAD(+)] to synthesize sn-glycerol 3-phosphate. Second, the mitochondrial outer membrane enzyme glycerol-3-phosphate acyltransferase esterifies an acyl-group to the sn-1 position of sn-glycerol 3-phosphate to form 1-acyl-sn-glycerol 3-phosphate (lysophosphatidic acid or LPA). The next three steps are localized to the endoplasmic reticulum membrane. The enzyme 1-acyl-sn-glycerol-3-phosphate acyltransferase converts LPA into phosphatidic acid (1,2-diacyl-sn-glycerol 3-phosphate) by esterifying an acyl-group to the sn-2 position of the glycerol backbone. Next, magnesium-dependent phosphatidate phosphatase catalyzes the conversion of phosphatidic acid into diacylglycerol. Last, the enzyme diacylglycerol O-acyltransferase synthesizes triacylglycerol from diacylglycerol and a fatty acyl-CoA.

Reactions and transport
1. NADH + Dihydroxyacetone phosphate + Hydrogen Ion => NAD + Glycerol 3-phosphate; catalyst: Glycerol-3-phosphate dehydrogenase [NAD(+)], cytoplasmic (Gpd1l)
2. Heneicosanoyl-CoA + Glycerol 3-phosphate => Coenzyme A + LPA(21:0/0:0); catalyst: Glycerol-3-phosphate acyltransferase 2, mitochondrial (Gpat2)
3. Transport: LPA(21:0/0:0) [Mitochondrial Outer Membrane] => LPA(21:0/0:0) [Endoplasmic Reticulum Membrane]
4. LPA(21:0/0:0) + Tridecanoyl-CoA => Coenzyme A + PA(21:0/13:0); catalyst: 1-acylglycerol-3-phosphate O-acyltransferase 1
5. Water + PA(21:0/13:0) => Phosphate + DG(21:0/13:0/0:0); catalyst: Lipin 2
6. Isododecanoyl-CoA + DG(21:0/13:0/0:0) => Coenzyme A + TG(21:0/13:0/i-12:0); catalyst: Diacylglycerol O-acyltransferase (Dgat1)

Linked pathways
Glycolysis via Dihydroxyacetone phosphate

Proteins
Glycerol-3-phosphate dehydrogenase [NAD(+)] (Gpd1l, D3ZAP9); Glycerol-3-phosphate acyltransferase 2, mitochondrial (Gpat2, D3ZI76); 1-acylglycerol-3-phosphate O-acyltransferase 1; Lipin 2; Diacylglycerol O-acyltransferase 1 (Dgat1, Q9ERM3)

Metabolites
Coenzyme A; DG(21:0/13:0/0:0); Dihydroxyacetone phosphate; Glycerol 3-phosphate; Heneicosanoyl-CoA; Hydrogen Ion; Isododecanoyl-CoA; LPA(21:0/0:0); NAD; NADH; PA(21:0/13:0); Phosphate; TG(21:0/13:0/i-12:0); Tridecanoyl-CoA; Water